Alanine, aspartate and glutamate metabolism in Saccharomyces cerevisiae S288C
Subsystem of The Consensus Genome-Scale Metabolic Model of Yeast (uditakankananonononono/weird-11-ai-evolved-biofactories), a genome-scale metabolic model of Saccharomyces cerevisiae S288C. It holds 21 reactions and 27 genes.

1. 1-pyrroline-5-carboxylate dehydrogenase (r_0012), EC 1.2.1.88
   1-pyrroline-5-carboxylate + 2 H2O + NAD => H+ + L-glutamate + NADH  (mitochondrion)
   Genes: PUT2
   Evidence: PMID 387737
   Note: rxnDirection curated (PR #227)

2. aspartate transaminase (r_0217), EC 2.6.1.1
   L-glutamate + oxaloacetate => 2-oxoglutarate + L-aspartate  (mitochondrion)
   Genes: AAT1
   Evidence: PMID 1482685

3. L-alanine transaminase (r_0674), EC 2.6.1.2
   2-oxoglutarate + L-alanine <=> L-glutamate + pyruvate  (mitochondrion)
   Genes: ALT1

4. alanine glyoxylate aminotransferase (r_0156), EC 2.6.1.44
   glyoxylate + L-alanine => L-glycine + pyruvate  (cytoplasm)
   Genes: AGX1

5. L-Alanine:2-oxoglutarate aminotransferase (r_4226), EC 2.6.1.2
   2-oxoglutarate + L-alanine <=> L-glutamate + pyruvate  (cytoplasm)
   Genes: ALT2
   Note: added after new annotation (PR #142)

6. aspartate transaminase (r_0216), EC 2.6.1.1
   2-oxoglutarate + L-aspartate <=> L-glutamate + oxaloacetate  (cytoplasm)
   Genes: AAT2
   Evidence: PMID 1859361

7. glutamate decarboxylase (r_0469), EC 4.1.1.15
   H+ + L-glutamate => CO2 + gamma-aminobutyrate  (cytoplasm)
   Genes: GAD1
   Evidence: PMID 11031268

8. 4-aminobutyrate transaminase (r_0068), EC 2.6.1.19
   2-oxoglutarate + gamma-aminobutyrate => L-glutamate + succinic semialdehyde  (cytoplasm)
   Genes: UGA1
   Evidence: PMID 10590462

9. glutamate dehydrogenase (NAD) (r_0470), EC 1.4.1.2
   H2O + L-glutamate + NAD => 2-oxoglutarate + ammonium + H+ + NADH  (cytoplasm)
   Genes: GDH2
   Evidence: PMID 14554197

10. glutamate dehydrogenase (NADP) (r_0471), EC 1.4.1.4
   2-oxoglutarate + ammonium + H+ + NADPH => H2O + L-glutamate + NADP(+)  (cytoplasm)
   Genes: GDH3 or GDH1

11. glutamine synthetase (r_0476), EC 6.3.1.2
   ammonium + ATP + L-glutamate => ADP + H+ + L-glutamine + phosphate  (cytoplasm)
   Genes: GLN1
   Evidence: PMID 9611819

12. asparagine synthase (glutamine-hydrolysing) (r_0211), EC 6.3.5.4
   ATP + H2O + L-aspartate + L-glutamine => AMP + diphosphate + H+ + L-asparagine + L-glutamate  (cytoplasm)
   Genes: ASN2 or ASN1
   Evidence: PMID 9881155

13. L-asparaginase (r_0679), EC 3.5.1.1
   H2O + L-asparagine => ammonium + L-aspartate  (cytoplasm)
   Genes: ASP1
   Evidence: PMID 8026756

14. glutamate synthase (NADH2) (r_0472), EC 1.4.1.14
   2-oxoglutarate + H+ + L-glutamine + NADH => 2 L-glutamate + NAD  (cytoplasm)
   Genes: GLT1
   Evidence: PMID 9657994

15. glutaminase (r_0475)
   H2O + L-glutamine => ammonium + L-glutamate  (cytoplasm)
   Genes: SNO3 or SNO2
   Evidence: PMID 3309138

16. glutamine-fructose-6-phosphate transaminase (r_0477), EC 2.6.1.16
   D-fructose 6-phosphate + L-glutamine => alpha-D-glucosamine 6-phosphate + L-glutamate  (cytoplasm)
   Genes: YMR084W or GFA1
   Evidence: PMID 2656689
   Note: alternative MetaNetX ID MNXR124393 (PR #220)

17. succinate-semialdehyde dehydrogenase (NADP) (r_1023), EC 1.2.1.16
   H2O + NADP(+) + succinic semialdehyde => 2 H+ + NADPH + succinate  (cytoplasm)
   Genes: UGA2
   Evidence: PMID 11031268

18. Monoamide of a dicarboxylic acid amidohydrolase (r_4336), EC 3.5.1.3
   H2O + 2-Oxoglutaramate <=> 2-oxoglutarate + ammonium  (cytoplasm)
   Genes: NIT3
   Note: added after new annotation (PR #142)

19. threo-3-hydroxy-L-aspartate ammonia-lyase (r_4206), EC 4.3.1.16
   Threo-3-hydroxy-L-aspartate <=> ammonium + oxaloacetate  (cytoplasm)
   Genes: SRY1
   Note: added after new annotation (PR #142)

20. aspartate transaminase (r_0218), EC 2.6.1.1
   2-oxoglutarate + L-aspartate <=> L-glutamate + oxaloacetate  (peroxisome)
   Genes: AAT2
   Evidence: PMID 9288922

21. L-asparaginase (r_0680), EC 3.5.1.1
   H2O + L-asparagine => ammonium + L-aspartate  (extracellular)
   Genes: ASP3-1 or ASP3-2 or ASP3-3 or ASP3-4
   Evidence: PMID 3042786

Genes: PUT2, UGA1, AGX1, ASN2, ASN1, AAT2, AAT1, GAD1, GDH2, GDH3, GDH1, GLT1, SNO3, SNO2, GLN1, YMR084W, GFA1, ALT1, ASP1, ASP3-1, ASP3-2, ASP3-3, ASP3-4, UGA2, SRY1, ALT2, NIT3